One subsystem of AGORA2 Escherichia coli PA8, a genome-scale metabolic model of Escherichia coli PA8, version 2.01: 36 reactions and 22 genes.

1. Ethanolamine ammonia-lyase, EC 4.3.1.7
   Ethanolamine → Acetaldehyde + Ammonium  (cytosol)
   Genes: ECPA8_RS08575 or ECPA8_RS08580
   Rhea 15316; KEGG R00749; MetaNetX MNXR97968

2. glucosamine-1-phosphate N-acetyltransferase, EC 2.3.1.157
   Acetyl-CoA + D-Glucosamine 1-phosphate → N-Acetyl-D-glucosamine 1-phosphate + Coenzyme A + proton  (cytosol)
   Genes: 1005492.3.4787_5_4.peg
   MetaNetX MNXR2417

3. glutamine synthetase (uaaAgld), EC 6.3.1.2
   ATP + Ammonium + Undecaprenyl-diphospho-N-acetylmuramoyl-(N-acetylglucosamine)-L-alanyl-D-glutamyl-L-lysyl-D-alanyl-D-alanine → ADP + proton + hydrogenphosphate + Undecaprenyl-diphospho-N-acetylmuramoyl-(N-acetylglucosamine)-L-alanyl-D-glutaminyl-L-lysyl-D-alanyl-D-alanine  (cytosol)
   Genes: ECPA8_RS01890
   MetaNetX MNXR83019

4. 3-hydroxybutyryl-CoA dehydrogenase, EC 1.1.1.157
   3-hydroxyadipyl-CoA + Nicotinamide adenine dinucleotide → 2 proton + Nicotinamide adenine dinucleotide - reduced + 3-Oxoadipyl-CoA  (cytosol)

5. Hexadecanoyl(palmitoyl)-glycerol-3-phosphate O-acyltransferase
   Glycerol 3-phosphate + fa6coa,Iso-C16:0 CoA Isohexadecanoyl-CoA ⇌ 1-hexadecanoyl-sn-glycerol 3-phosphate + Coenzyme A  (cytosol)
   Genes: ECPA8_RS01145 or (ECPA8_RS16440 and ECPA8_RS05615)
   MetaNetX MNXR80496

6. phosphoglucosamine mutase, EC 5.4.2.10
   D-Glucosamine 1-phosphate ⇌ D-Glucosamine 6-phosphate  (cytosol)
   Genes: 1005492.3.4220_3.peg
   MetaNetX MNXR4183

7. Stearoyl-glycerol-3-phosphate O-acyltransferase
   Glycerol 3-phosphate + Stearoyl-CoA (n-C18:0CoA) → 1-octadecanoyl-sn-glycerol 3-phosphate + Coenzyme A  (cytosol)
   Genes: ECPA8_RS01145 or (ECPA8_RS05615 and ECPA8_RS16440)
   MetaNetX MNXR92341

8. Tetradecanoyl-CoA(myristoyl)-glycerol-3-phosphate O-acyltransferase
   Glycerol 3-phosphate + Tetradecanoyl-CoA (n-C14:0CoA) ⇌ 1-tetradecanoyl-sn-glycerol 3-phosphate + Coenzyme A  (cytosol)
   Genes: ECPA8_RS01145 or (ECPA8_RS05615 and ECPA8_RS16440)
   MetaNetX MNXR28660

9. dTDP-4-amino-4,6-dideoxy-D-glucose transaminase, EC 2.6.1.59
   dTDP-4-dehydro-6-deoxy-alpha-D-glucose(2-) + L-glutamate → 2-Oxoglutarate + dTDP-4-amino-4,6-dideoxy-D-galactose  (cytosol)
   Genes: ECPA8_RS02255
   MetaNetX MNXR76035

10. dTDP-4-amino-4,6-dideoxy-D-glucose acetyltransferase, EC 2.3.1.210
   Acetyl-CoA + dTDP-4-amino-4,6-dideoxy-D-galactose → Coenzyme A + dTDP-4-acetamido-4,6-dideoxy-D-galactose + proton  (cytosol)
   Genes: ECPA8_RS02260
   MetaNetX MNXR94268

11. DTDP-4-Dehydrorhamnose 3, 5-Epimerase, EC 5.1.3.13
   dTDP-4-dehydro-6-deoxy-alpha-D-glucose(2-) → dTDP-4-dehydro-6-deoxy-L-mannose(2-)  (cytosol)
   MetaNetX MNXR74752

12. myristoyl-lipoteichoic acid synthesis (n=24), linked, N-acetylglucosamine substituted, EC 2.7.8.-
   Myristoyllipoteichoic acid (n=24), linked, unsubstituted + 24 UDP-N-acetyl-alpha-D-glucosamine(2-) ⇌ 24 proton + Myristoyllipoteichoic acid (n=24), linked, N-acetyl-D-glucosamine + 24 UDP  (cytosol)
   Genes: ECPA8_RS02290
   MetaNetX MNXR67455

13. palmitoyl-lipoteichoic acid synthesis (n=24), linked, N-acetylglucosamine substituted, EC 2.7.8.-
   Palmitoyllipoteichoic acid (n=24), linked, unsubstituted + 24 UDP-N-acetyl-alpha-D-glucosamine(2-) ⇌ 24 proton + Palmitoyllipoteichoic acid (n=24), linked, N-acetyl-D-glucosamine + 24 UDP  (cytosol)
   Genes: ECPA8_RS02290
   MetaNetX MNXR67454

14. stearoyl-lipoteichoic acid synthesis (n=24), linked, N-acetylglucosamine substituted, EC 2.7.8.-
   Stearoyllipoteichoic acid (n=24), linked, unsubstituted + 24 UDP-N-acetyl-alpha-D-glucosamine(2-) ⇌ 24 proton + Stearoyllipoteichoic acid (n=24), linked, N-acetyl-D-glucosamine + 24 UDP  (cytosol)
   Genes: ECPA8_RS02290
   MetaNetX MNXR67456

15. anteisopentadecanoyl-lipoteichoic acid synthesis (n=24), linked, N-acetylglucosamine substituted, EC 2.7.8.-
   Anteisopentadecanoyllipoteichoic acid (n=24), linked, unsubstituted + 24 UDP-N-acetyl-alpha-D-glucosamine(2-) ⇌ Anteisopentadecanoyllipoteichoic acid (n=24), linked, N-acetyl-D-glucosamine + 24 proton + 24 UDP  (cytosol)
   Genes: ECPA8_RS02290
   MetaNetX MNXR67461

16. anteisoheptadecanoyl-lipoteichoic acid synthesis (n=24), linked, N-acetylglucosamine substituted, EC 2.7.8.-
   Anteisoheptadecanoyllipoteichoic acid (n=24), linked, unsubstituted + 24 UDP-N-acetyl-alpha-D-glucosamine(2-) ⇌ Anteisoheptadecanoyllipoteichoic acid (n=24), linked, N-acetyl-D-glucosamine + 24 proton + 24 UDP  (cytosol)
   Genes: ECPA8_RS02290
   MetaNetX MNXR67458

17. isotetradecanoyl-lipoteichoic acid synthesis (n=24), linked, N-acetylglucosamine substituted, EC 2.7.8.-
   Isotetradecanoyllipoteichoic acid (n=24), linked, unsubstituted + 24 UDP-N-acetyl-alpha-D-glucosamine(2-) ⇌ 24 proton + Isotetradecanoyllipoteichoic acid (n=24), linked, N-acetyl-D-glucosamine + 24 UDP  (cytosol)
   Genes: ECPA8_RS02290
   MetaNetX MNXR67459

18. isopentadecanoyl-lipoteichoic acid synthesis (n=24), linked, N-acetylglucosamine substituted, EC 2.7.8.-
   Isopentadecanoyllipoteichoic acid (n=24), linked, unsubstituted + 24 UDP-N-acetyl-alpha-D-glucosamine(2-) ⇌ 24 proton + Isopentadecanoyllipoteichoic acid (n=24), linked, N-acetyl-D-glucosamine + 24 UDP  (cytosol)
   Genes: ECPA8_RS02290
   MetaNetX MNXR67460

19. isohexadecanoyl-lipoteichoic acid synthesis (n=24), linked, N-acetylglucosamine substituted, EC 2.7.8.-
   Isohexadecanoyllipoteichoic acid (n=24), linked, unsubstituted + 24 UDP-N-acetyl-alpha-D-glucosamine(2-) ⇌ 24 proton + Isohexadecanoyllipoteichoic acid (n=24), linked, N-acetyl-D-glucosamine + 24 UDP  (cytosol)
   Genes: ECPA8_RS02290
   MetaNetX MNXR67462

20. isoheptadecanoyl-lipoteichoic acid synthesis (n=24), linked, N-acetylglucosamine substituted, EC 2.7.8.-
   Isoheptadecanoyllipoteichoic acid (n=24), linked, unsubstituted + 24 UDP-N-acetyl-alpha-D-glucosamine(2-) ⇌ 24 proton + Isoheptadecanoyllipoteichoic acid (n=24), linked, N-acetyl-D-glucosamine + 24 UDP  (cytosol)
   Genes: ECPA8_RS02290
   MetaNetX MNXR67457

21. UDP-N-acetylenolpyruvoylglucosamine reductase, EC 1.1.1.158
   proton + Nicotinamide adenine dinucleotide phosphate - reduced + UDP-N-acetyl-3-O-(1-carboxyvinyl)-D-glucosamine → Nicotinamide adenine dinucleotide phosphate + UDP-N-acetylmuramate  (cytosol)
   Genes: ECPA8_RS01505
   MetaNetX MNXR55988

22. UDP-N-acetylmuramoyl-L-alanine synthetase, EC 6.3.2.8
   L-alanine + ATP + UDP-N-acetylmuramate → ADP + proton + hydrogenphosphate + UDP-N-acetylmuramoyl-L-alanine  (cytosol)
   Genes: ECPA8_RS21870
   MetaNetX MNXR55986

23. UDP-N-acetylmuramoyl-L-alanyl-D-glutamate synthetase, EC 6.3.2.9
   ATP + D-Glutamate + UDP-N-acetylmuramoyl-L-alanine → ADP + proton + hydrogenphosphate + UDP-N-acetylmuramoyl-L-alanyl-D-glutamate  (cytosol)
   Genes: ECPA8_RS21885
   MetaNetX MNXR5205

24. UDP-N-acetylmuramoyl-L-alanyl-D-glutamyl-meso-2,6-diaminopimelate synthetase, EC 6.3.2.13
   meso-2,6-Diaminoheptanedioate + ATP + UDP-N-acetylmuramoyl-L-alanyl-D-glutamate → ADP + proton + hydrogenphosphate + UDP-N-acetylmuramoyl-L-alanyl-D-gamma-glutamyl-meso-2,6-diaminopimelate  (cytosol)
   Genes: ECPA8_RS21900
   MetaNetX MNXR5186

25. UDP-N-acetylmuramoyl-L-alanyl-D-glutamyl-meso-2,6-diaminopimeloyl-D-alanyl-D-alanine synthetase, EC 6.3.2.15
   D-Alanyl-D-alanine + ATP + UDP-N-acetylmuramoyl-L-alanyl-D-gamma-glutamyl-meso-2,6-diaminopimelate → ADP + proton + hydrogenphosphate + UDP-N-acetylmuramoyl-L-alanyl-D-glutamyl-meso-2,6-diaminopimeloyl-D-alanyl-D-alanine  (cytosol)
   MetaNetX MNXR5251

26. phospho-N-acetylmuramoyl-pentapeptide-transferase (meso-2,6-diaminopimelate), EC 2.7.8.13
   Undecaprenyl phosphate + UDP-N-acetylmuramoyl-L-alanyl-D-glutamyl-meso-2,6-diaminopimeloyl-D-alanyl-D-alanine → Undecaprenyl-diphospho-N-acetylmuramoyl-L-alanyl-D-glutamyl-meso-2,6-diaminopimeloyl-D-alanyl-D-alanine + UMP  (cytosol)
   Genes: ECPA8_RS21890
   MetaNetX MNXR4101

27. UDP-N-acetylglucosamine-N-acetylmuramyl-(pentapeptide)pyrophosphoryl-undecaprenol N-acetylglucosamine transferase, EC 2.4.1.227
   UDP-N-acetyl-alpha-D-glucosamine(2-) + Undecaprenyl-diphospho-N-acetylmuramoyl-L-alanyl-D-glutamyl-meso-2,6-diaminopimeloyl-D-alanyl-D-alanine → proton + Undecaprenyl-diphospho-N-acetylmuramoyl-(N-acetylglucosamine)-L-ala-D-glu-meso-2,6-diaminopimeloyl-D-ala-D-ala + UDP  (cytosol)
   Genes: ECPA8_RS21875
   MetaNetX MNXR55985

28. glutamine synthetase (uaagmda), EC 6.3.1.2
   ATP + Ammonium + Undecaprenyl-diphospho-N-acetylmuramoyl-(N-acetylglucosamine)-L-ala-D-glu-meso-2,6-diaminopimeloyl-D-ala-D-ala → ADP + proton + hydrogenphosphate + Undecaprenyl-diphospho-N-acetylmuramoyl-(N-acetylglucosamine)-L-alanyl-D-glutaminyl-meso-2,6-diaminopimeloyl-D-alanyl-D-alanine  (cytosol)
   Genes: ECPA8_RS01890
   MetaNetX MNXR83021

29. Peptidoglycan subunit synthesis
   Peptidoglycan polymer (n-1 subunits) + proton + Undecaprenyl-diphospho-N-acetylmuramoyl-(N-acetylglucosamine)-L-ala-D-glu-meso-2,6-diaminopimeloyl-D-ala-D-ala → Peptidoglycan polymer (n subunits) + Carbon dioxide + Undecaprenyl diphosphate  (cytosol)
   Genes: ECPA8_RS21605 or ECPA8_RS04200
   MetaNetX MNXR67415

30. undecaprenyl-diphosphatase, EC 3.6.1.27
   Water + Undecaprenyl diphosphate → proton + hydrogenphosphate + Undecaprenyl phosphate  (cytosol)
   Genes: ECPA8_RS05625
   MetaNetX MNXR55989

31. UDP-N-acetylglucosamine:undecaprenylphosphate N-acetylglucosamine -1-phosphate transferase, EC 2.7.8.33
   UDP-N-acetyl-alpha-D-glucosamine(2-) + Undecaprenyl phosphate → UMP + Undecaprenyl diphospho N-acetyl-glucosamine  (cytosol)
   Genes: ECPA8_RS02290
   MetaNetX MNXR81467

32. phospho-N-acetylmuramoyl-pentapeptide-transferase (gamma-glutamate), EC 2.7.8.13
   UDP-N-acetylmuramoyl-L-alanyl-gamma-D-glutamyl-L-lysyl-D-alanyl-D-alanine + Undecaprenyl phosphate → Undecaprenyl-diphospho-N-acetylmuramoyl-L-alanyl-gamma-D-glutamyl-L-lysyl-D-alanyl-D-alanine + UMP  (cytosol)
   Genes: ECPA8_RS21890
   MetaNetX MNXR55822

33. UDP-N-acetylglucosamine-N-acetylmuramyl-(pentapeptide)pyrophosphoryl-undecaprenol N-acetylglucosamine transferase, EC 2.4.1.227
   Undecaprenyl-diphospho-N-acetylmuramoyl-L-alanyl-gamma-D-glutamyl-L-lysyl-D-alanyl-D-alanine + UDP-N-acetyl-alpha-D-glucosamine(2-) → proton + Undecaprenyl-diphospho-N-acetylmuramoyl-(N-acetylglucosamine)-L-alanyl-gamma-D-glutamyl-L-lysyl-D-alanyl-D-alanine + UDP  (cytosol)
   Genes: ECPA8_RS21875
   MetaNetX MNXR55984

34. glutamine synthetase (uaaGgla), EC 6.3.1.2
   ATP + Ammonium + Undecaprenyl-diphospho-N-acetylmuramoyl-(N-acetylglucosamine)-L-alanyl-gamma-D-glutamyl-L-lysyl-D-alanyl-D-alanine → ADP + proton + hydrogenphosphate + Undecaprenyl-diphospho-N-acetylmuramoyl-(N-acetylglucosamine)-L-alanyl-D-isoglutaminyl-L-lysyl-D-alanyl-D-alanine  (cytosol)
   Genes: ECPA8_RS01890
   MetaNetX MNXR83020

35. Undecaprenyl diphosphate synthase, EC 2.5.1.31
   Farnesyl diphosphate + 8 Isopentenyl diphosphate → 8 Diphosphate + Undecaprenyl diphosphate  (cytosol)
   Genes: ECPA8_RS21490
   MetaNetX MNXR55990

36. URFGTT, EC 2.1.1.-
   2-Octaprenyl-6-methoxy-1,4-benzoquinone + S-Adenosyl-L-methionine → 2-Octaprenyl-3-methyl-6-methoxy-1,4-benzoquinone + S-Adenosyl-L-homocysteine + proton  (cytosol)
   Genes: 1005492.3.4881_13.peg
   MetaNetX MNXR56039

Subsystem: Cell wall biosynthesis